1796620.0 (lanl/friendlyNets): genome-scale metabolic model of Acutalibacter muris
File 1796620.0.xml in the GitHub repository lanl/friendlyNets.

The model has 949 reactions, 917 metabolites and 604 genes. Metabolites by compartment: cytosol 833, extracellular space 84.
The model file names no subsystems; reactions are grouped by the subsystem or pathway that their identifiers have in BiGG, VMH, KEGG or MetaCyc, so a group may be only a fragment of its pathway.

Subsystems (reactions, genes):
- Reactions with no subsystem: 231, 178
- Transport: 94, 89
- Exchange and demand reactions: 87, 0
- Purine metabolism: 55, 35
- Pyrimidine metabolism: 54, 30
- Fatty acid biosynthesis: 24, 10
- Glycine, serine and threonine metabolism: 16, 18
- Cysteine and methionine metabolism: 15, 15
- Pentose phosphate pathway: 14, 16
- Pentose and glucuronate interconversions: 13, 11
- Alanine, aspartate and glutamate metabolism: 13, 21
- Lysine biosynthesis: 13, 8
- Glycolysis / Gluconeogenesis: 13, 16
- Terpenoid backbone biosynthesis: 13, 6
- Porphyrin and chlorophyll metabolism: 13, 1
- Arginine and proline metabolism: 12, 14
- Galactose metabolism: 12, 14
- Pantothenate and CoA biosynthesis: 11, 7
- Phenylalanine, tyrosine and tryptophan biosynthesis: 11, 10
- Nicotinate and nicotinamide metabolism: 11, 7
- Ubiquinone and other terpenoid-quinone biosynthesis: 11, 4
- Folate biosynthesis: 10, 6
- Valine, leucine and isoleucine biosynthesis: 10, 10
- Amino sugar and nucleotide sugar metabolism: 10, 8
- Histidine metabolism: 9, 11
- Thiamine metabolism: 9, 6
- Fructose and mannose metabolism: 9, 9
- biotin biosynthesis I: 9, 3
- Citrate cycle (TCA cycle): 8, 9
- One carbon pool by folate: 8, 5
- Starch and sucrose metabolism: 8, 16
- Peptidoglycan biosynthesis: 7, 5
- Propanoate metabolism: 7, 15
- Pyruvate metabolism: 6, 8
- Glycerophospholipid metabolism: 5, 3
- Glyoxylate and dicarboxylate metabolism: 5, 6
- Biotin metabolism: 5, 1
- Vitamin B6 metabolism: 5, 3
- superpathway of chorismate metabolism: 4, 1
- Lipopolysaccharide biosynthesis: 4, 4
- Methane metabolism: 3, 4
- Streptomycin biosynthesis: 3, 16
- Valine, leucine and isoleucine degradation: 3, 1
- D-Glutamine and D-glutamate metabolism: 3, 4
- Sulfur metabolism: 3, 1
- Nitrogen metabolism: 3, 0
- ubiquinol-8 biosynthesis (eukaryotic): 3, 0
- glycine biosynthesis II: 3, 0
- Lysine degradation: 2, 1
- Phenylalanine metabolism: 2, 6
- Riboflavin metabolism: 2, 2
- Carbon fixation in photosynthetic organisms: 2, 7
- Butanoate metabolism: 2, 6
- D-Alanine metabolism: 2, 2
- Glycerolipid metabolism: 2, 4
- Benzoate degradation: 2, 5
- long-chain fatty acid activation: 2, 1
- L-methionine biosynthesis I: 2, 0
- sulfide oxidation III (persulfide dioxygenase): 2, 0
- S-adenosyl-L-methionine cycle I: 1, 1
- superpathway of (Kdo)2-lipid A biosynthesis: 1, 1
- (aminomethyl)phosphonate degradation: 1, 2
- Taurine and hypotaurine metabolism: 1, 1
- 2-deoxy-D-glucose 6-phosphate degradation: 1, 1
- poly(ribitol phosphate) wall teichoic acid biosynthesis I (B. subtilis): 1, 1
- Steroid hormone biosynthesis: 1, 1
- L-lysine biosynthesis I: 1, 1
- choline-O-sulfate degradation: 1, 1
- rubber biosynthesis: 1, 1
- Glutathione metabolism: 1, 2
- ATP biosynthesis: 1, 7
- ophiobolin F biosynthesis: 1, 2
- 9-decynoate biosynthesis: 1, 2
- sedoheptulose bisphosphate bypass: 1, 2
- superpathway of fucose and rhamnose degradation: 1, 1
- thiamine diphosphate biosynthesis I (E. coli): 1, 2
- base-degraded thiamine salvage: 1, 1
- methylerythritol phosphate pathway I: 1, 1
- glycogen degradation I: 1, 2
- Tryptophan metabolism: 1, 0
- L-lysine degradation VII: 1, 0
- enterobacterial common antigen biosynthesis: 1, 0
- trehalose biosynthesis I: 1, 0
- pyridoxal 5'-phosphate biosynthesis II: 1, 0
- Tyrosine metabolism: 1, 0
- mixed acid fermentation: 1, 0
- L-cysteine degradation II: 1, 0
- sulfur oxidation II (Fe+3-dependent): 1, 0

Biomass reaction biomass: 0.00719528 Siroheme + 0.00719528 Mn2+ + 0.0544956 L-Tryptophan + 0.00309563 glycerol teichoic acid (n=45), linked, unsubstituted + 0.0251172 Phosphatidylglycerol dioctadecanoyl + 0.00309563 Stearoyllipoteichoic acid (n=24), linked, glucose substituted + 0.0251172 phosphatidylethanolamine dioctadecanoyl + 0.00719528 Heme + 0.0251172 Stearoylcardiolipin (B. subtilis) + 0.00309563 Stearoyllipoteichoic acid (n=24), linked, N-acetyl-D-glucosamine + 0.00309563 glycerol teichoic acid (n=45), linked, D-ala substituted + 0.00309563 tcam + 0.00309563 Stearoyllipoteichoic acid (n=24), linked, D-alanine substituted + 0.00719528 Cl- + 0.00309563 glycerol teichoic acid (n=45), linked, glucose substituted + 0.00719528 Co2+ + 0.00719528 2-Demethylmenaquinone 8 + 0.0116907 dGTP + 0.00719528 S-Adenosyl-L-methionine + 0.409331 Glycine + 0.176189 L-Phenylalanine + RNA transcription + Protein biosynthesis + 0.161028 L-Proline + 0.00719528 Calomide + 0.00719528 Tetrahydrofolate + 0.00719528 FAD + 0.0151845 TTP + 0.0424026 GTP + 0.11104 L-Tyrosine + 0.186842 L-Threonine + 0.00309563 Stearoyllipoteichoic acid (n=24), linked, unsubstituted + 0.267561 L-Alanine + 0.00719528 Sulfate + 0.0261242 CTP + 0.261005 L-Glutamine + 41.2914 ATP + 0.00719528 NADP + 0.056954 L-Cysteine + 0.00719528 Fe2+ + 0.00719528 BIOT + 0.193398 L-Arginine + 0.00719528 Putrescine + 0.34746 L-Leucine + 0.00719528 UDP-N-acetylglucosamine + 0.00719528 CoA + 0.00719528 ACP + 0.00719528 Spermidine + 0.148326 L-Aspartate + 0.00719528 TPP + 0.00719528 Mg + 0.00309563 Bactoprenyl diphosphate + 0.00719528 NAD + DNA replication + 0.261005 L-Glutamate + 0.00309563 Peptidoglycan polymer (n subunits) + 0.0151845 dATP + 0.00719528 FMN + 0.00719528 Ca2+ + 0.00719528 K+ + 0.216753 L-Serine + 0.00719528 GSH + 0.00719528 Zn2+ + 0.00719528 Menaquinone 8 + 0.307716 L-Valine + 0.148326 L-Asparagine + 41.257 H+ + 0.0819482 L-Histidine + 0.113498 L-Methionine + 0.0116907 dCTP + 0.00719528 Riboflavin + 0.270429 L-Isoleucine + 0.0282247 UTP + 0.00719528 5-Methyltetrahydrofolate + 0.00719528 fe3 + 0.323695 L-Lysine + 0.00719528 10-Formyltetrahydrofolate + 0.00719528 Ubiquinone-8 + 0.00719528 Cu2+ + 0.00719528 Pyridoxal phosphate => 0.00719528 Cobinamide + 0.00719528 apo-ACP + 0.00719528 Dimethylbenzimidazole + Biomass + 41.2498 Phosphate + 41.257 ADP + 0.0123825 Peptidoglycan polymer (n-1 subunits) + 45.354 H2O + 0.184897 PPi